Path2Models BMID000000142373: genome-scale metabolic model of Zymomonas mobilis subsp. mobilis ATCC 29191
Generated automatically from KEGG and MetaCyc with the SuBliMinaL Toolbox for the Path2Models project (PMID 24180668). The file also holds 759 placeholder transport steps without genes, one for each metabolite, which are not listed.

The model has 714 reactions, 1460 metabolites and 401 genes. Metabolites by compartment: intracellular 714, extracellular 713, biomass 33.
The model assigns no subsystems; reactions are grouped by the KEGG pathway of their KEGG reaction, so a group may be only a fragment of its pathway. Arrows are two-way because the pipeline did not curate directions.

Subsystems (reactions, genes):
- Purine metabolism: 64, 50
- Fatty acid biosynthesis: 42, 11
- Pyrimidine metabolism: 39, 36
- Glycolysis / Gluconeogenesis: 34, 23
- Phenylalanine, tyrosine and tryptophan biosynthesis: 33, 21
- Arginine and proline metabolism: 30, 22
- Glycine, serine and threonine metabolism: 25, 23
- Cysteine and methionine metabolism: 25, 18
- Citrate cycle (TCA cycle): 24, 18
- Alanine, aspartate and glutamate metabolism: 24, 18
- Valine, leucine and isoleucine biosynthesis: 24, 12
- Pyruvate metabolism: 23, 25
- Amino sugar and nucleotide sugar metabolism: 23, 17
- One carbon pool by folate: 23, 13
- Folate biosynthesis: 23, 11
- Aminoacyl-tRNA biosynthesis: 22, 25
- Methane metabolism: 19, 18
- Reactions with no subsystem: 18, 26
- Carbon fixation pathways in prokaryotes: 18, 26
- Pentose phosphate pathway: 17, 13
- Glyoxylate and dicarboxylate metabolism: 17, 13
- Ubiquinone and other terpenoid-quinone biosynthesis: 17, 10
- Carbon fixation in photosynthetic organisms: 16, 11
- Lysine biosynthesis: 16, 14
- Biotin metabolism: 16, 11
- Porphyrin and chlorophyll metabolism: 14, 15
- Pantothenate and CoA biosynthesis: 14, 12
- Peptidoglycan biosynthesis: 14, 10
- Terpenoid backbone biosynthesis: 14, 10
- Starch and sucrose metabolism: 13, 12
- Glycerophospholipid metabolism: 13, 10
- Nicotinate and nicotinamide metabolism: 13, 7
- Glutathione metabolism: 12, 12
- Sulfur metabolism: 12, 10
- Fructose and mannose metabolism: 10, 6
- Valine, leucine and isoleucine degradation: 10, 6
- Riboflavin metabolism: 10, 8
- Histidine metabolism: 9, 11
- Vitamin B6 metabolism: 9, 5
- Nitrogen metabolism: 8, 7
- Selenocompound metabolism: 8, 8
- Thiamine metabolism: 8, 10
- Galactose metabolism: 6, 4
- Biosynthesis of unsaturated fatty acids: 6, 6
- Tyrosine metabolism: 6, 8
- Butanoate metabolism: 6, 11
- Chlorocyclohexane and chlorobenzene degradation: 6, 2
- D-Glutamine and D-glutamate metabolism: 6, 7
- Inositol phosphate metabolism: 5, 3
- Cyanoamino acid metabolism: 5, 3
- C5-Branched dibasic acid metabolism: 5, 8
- Propanoate metabolism: 4, 7
- Phenylalanine metabolism: 4, 4
- Aminobenzoate degradation: 4, 3
- Lipoic acid metabolism: 4, 2
- Pentose and glucuronate interconversions: 3, 3
- Glycerolipid metabolism: 3, 4
- Glucosinolate biosynthesis: 3, 2
- Toluene degradation: 3, 3
- Chloroalkane and chloroalkene degradation: 3, 4
- Carotenoid biosynthesis: 3, 1
- Ascorbate and aldarate metabolism: 2, 2
- Novobiocin biosynthesis: 2, 5
- Isoquinoline alkaloid biosynthesis: 2, 4
- Tropane, piperidine and pyridine alkaloid biosynthesis: 2, 4
- Fluorobenzoate degradation: 2, 2
- Tryptophan metabolism: 2, 2
- Phosphonate and phosphinate metabolism: 2, 2
- D-Alanine metabolism: 2, 2
- Streptomycin biosynthesis: 2, 2
- Lipopolysaccharide biosynthesis: 2, 2
- Naphthalene degradation: 2, 3
- Sesquiterpenoid and triterpenoid biosynthesis: 2, 2
- Sphingolipid metabolism: 2, 1
- Retinol metabolism: 2, 2
- Benzoxazinoid biosynthesis: 1, 1
- Butirosin and neomycin biosynthesis: 1, 1
- Tetracycline biosynthesis: 1, 4
- Aflatoxin biosynthesis: 1, 4
- Fatty acid elongation: 1, 1
- Arachidonic acid metabolism: 1, 1
- Zeatin biosynthesis: 1, 1
- N-Glycan biosynthesis: 1, 1
- Taurine and hypotaurine metabolism: 1, 3
- Biosynthesis of ansamycins: 1, 1
- Caprolactam degradation: 1, 1

Biomass reaction BIOMASS_REACTION: glycine + L-tyrosine zwitterion + L-aspartate(1-) + L-lysinium(1+) + L-threonine zwitterion + L-isoleucine zwitterion + L-leucine zwitterion + L-valine zwitterion + L-argininium(1+) + L-asparagine zwitterion + glutamate(1-) + L-glutamine zwitterion + L-proline + L-histidine zwitterion + L-alanine zwitterion + L-serine + L-cysteine zwitterion + L-methionine zwitterion + L-phenylalanine + L-tryptophan zwitterion + AMP + GMP(3-) + CMP + UMP(2-) + dAMP + dGMP(2-) + dCMP(2-) + dTMP + glycogen + ATP => ADP + phosphate + biomass